# Biosynthesis of nucleotide sugars - Bacillus sp. Pc3
KEGG pathway bacp01250
Organism: Bacillus sp. Pc3 (Prokaryotes > Bacteria > Bacilli > Bacillus)
Derived from the reference map by orthology, which does not show that the pathway is active here.
Only part of this genome's gene assignments is listed here.
Class: Pathway map

UDP-MurNAc biosynthesis, Fru-6P => UDP-MurNAc (module M00995, complete in this genome)
(1) D-Fructose 6-phosphate => D-Glucosamine 6-phosphate. L-Glutamine + D-Fructose 6-phosphate <=> L-Glutamate + D-Glucosamine 6-phosphate (R00768, EC 2.6.1.16). Catalysed by glutamine---fructose-6-phosphate transaminase (isomerizing): SB24_08630.
(2) D-Glucosamine 6-phosphate => alpha-D-Glucosamine 1-phosphate. alpha-D-Glucosamine 1-phosphate <=> D-Glucosamine 6-phosphate (R02060, EC 5.4.2.10). Catalysed by phosphoglucosamine mutase: SB24_08635.
(3) alpha-D-Glucosamine 1-phosphate => N-Acetyl-alpha-D-glucosamine 1-phosphate. Acetyl-CoA + alpha-D-Glucosamine 1-phosphate <=> CoA + N-Acetyl-alpha-D-glucosamine 1-phosphate (R05332, EC 2.3.1.157). Catalysed by bifunctional UDP-N-acetylglucosamine pyrophosphorylase / glucosamine-1-phosphate N-acetyltransferase: glmU (SB24_09445).
(4) N-Acetyl-alpha-D-glucosamine 1-phosphate => UDP-N-acetyl-alpha-D-glucosamine. UTP + N-Acetyl-alpha-D-glucosamine 1-phosphate <=> Diphosphate + UDP-N-acetyl-alpha-D-glucosamine (R00416, EC 2.7.7.23). Catalysed by bifunctional UDP-N-acetylglucosamine pyrophosphorylase / glucosamine-1-phosphate N-acetyltransferase: glmU.
(5) UDP-N-acetyl-alpha-D-glucosamine => UDP-N-acetyl-3-(1-carboxyvinyl)-D-glucosamine. Phosphoenolpyruvate + UDP-N-acetyl-alpha-D-glucosamine <=> UDP-N-acetyl-3-(1-carboxyvinyl)-D-glucosamine + Orthophosphate (R00660, EC 2.5.1.7). Catalysed by UDP-N-acetylglucosamine 1-carboxyvinyltransferase: SB24_11740.
(6) UDP-N-acetyl-3-(1-carboxyvinyl)-D-glucosamine => UDP-N-acetylmuramate. UDP-N-acetylmuramate + NAD+ <=> UDP-N-acetyl-3-(1-carboxyvinyl)-D-glucosamine + NADH + H+ (R03191, EC 1.3.1.98). Catalysed by UDP-N-acetylmuramate dehydrogenase: SB24_02160. Alternatively: UDP-N-acetylmuramate + NADP+ <=> UDP-N-acetyl-3-(1-carboxyvinyl)-D-glucosamine + NADPH + H+ (R03192, EC 1.3.1.98). Catalysed by UDP-N-acetylmuramate dehydrogenase: SB24_02160.

dTDP-L-Rha biosynthesis, Glc-1P => dTDP-L-Rha (module M00793, complete in this genome)
(1) D-Glucose 1-phosphate => dTDP-glucose. dTTP + D-Glucose 1-phosphate <=> Diphosphate + dTDP-glucose (R02328, EC 2.7.7.24). Catalysed by glucose-1-phosphate thymidylyltransferase: SB24_11175.
(2) dTDP-glucose => dTDP-4-oxo-6-deoxy-D-glucose. dTDP-glucose <=> dTDP-4-oxo-6-deoxy-D-glucose + H2O (R06513, EC 4.2.1.46). Catalysed by dTDP-glucose 4,6-dehydratase: SB24_11180.
(3) dTDP-4-oxo-6-deoxy-D-glucose <=> dTDP-4-dehydro-beta-L-rhamnose (R06514, EC 5.1.3.13). Catalysed by dTDP-4-dehydrorhamnose 3,5-epimerase: SB24_11190.
(4) dTDP-4-dehydro-beta-L-rhamnose => dTDP-L-rhamnose. dTDP-L-rhamnose + NADP+ <=> dTDP-4-dehydro-beta-L-rhamnose + NADPH + H+ (R02777, EC 1.1.1.133). Catalysed by dTDP-4-dehydrorhamnose reductase: SB24_11185.

UDP-Glc biosynthesis, Glc => UDP-Glc (module M00549, complete in this genome)
(1) alpha-D-Glucose => alpha-D-Glucose 6-phosphate. ATP + alpha-D-Glucose <=> ADP + alpha-D-Glucose 6-phosphate (R01786, EC 2.7.1.2). Catalysed by glucokinase: SB24_17135.
(2) alpha-D-Glucose 6-phosphate => D-Glucose 1-phosphate. D-Glucose 1-phosphate <=> alpha-D-Glucose 6-phosphate (R00959, EC 5.4.2.2). Catalysed by phosphoglucomutase: SB24_05095.
(3) D-Glucose 1-phosphate => UDP-glucose. Reaction R00289.

CDP-Abe biosynthesis, Glc-1P => CDP-Abe (module M01030, partly present)
(1) D-Glucose 1-phosphate => CDP-glucose. CTP + D-Glucose 1-phosphate <=> Diphosphate + CDP-glucose (R00956, EC 2.7.7.33). Catalysed by glucose-1-phosphate cytidylyltransferase: SB24_06125.
(2) CDP-glucose => CDP-4-dehydro-6-deoxy-D-glucose. CDP-glucose <=> CDP-4-dehydro-6-deoxy-D-glucose + H2O (R02426, EC 4.2.1.45). Catalysed by CDP-glucose 4,6-dehydratase: SB24_06120.
(3) CDP-4-dehydro-6-deoxy-D-glucose => CDP-4-dehydro-3,6-dideoxy-D-glucose. Reaction R03391 or R03392.
(4) CDP-4-dehydro-3,6-dideoxy-D-glucose => CDP-abequose. Reaction R08711.

Further reactions
* UDP-N-acetyl-alpha-D-glucosamine => UDP-N-acetyl-2-amino-2-deoxy-D-glucuronate. UDP-N-acetyl-alpha-D-glucosamine + 2 NAD+ + H2O <=> UDP-N-acetyl-2-amino-2-deoxy-D-glucuronate + 2 NADH + 2 H+ (R00421, EC 1.1.1.136). Catalysed by UDP-N-acetyl-D-glucosamine dehydrogenase: SB24_13130.
* D-Fructose 6-phosphate <=> D-Mannose 6-phosphate. D-Mannose 6-phosphate <=> D-Fructose 6-phosphate (R00772, EC 5.3.1.8). Catalysed by mannose-6-phosphate isomerase: SB24_10785, SB24_12240, SB24_16595.
* dTDP-4-amino-4,6-dideoxy-D-galactose => dTDP-4-acetamido-4,6-dideoxy-alpha-D-galactose. Acetyl-CoA + dTDP-4-amino-4,6-dideoxy-D-galactose <=> CoA + dTDP-4-acetamido-4,6-dideoxy-alpha-D-galactose (R10142, EC 2.3.1.210). Catalysed by dTDP-4-amino-4,6-dideoxy-D-galactose acyltransferase: SB24_11155.
* UDP-glucose => UDP-glucuronate. UDP-glucose + H2O + 2 NAD+ <=> UDP-glucuronate + 2 NADH + 2 H+ (R00286, EC 1.1.1.22). Catalysed by UDPglucose 6-dehydrogenase: SB24_11980, SB24_12330.
* alpha-D-Galactose => alpha-D-Galactose 1-phosphate. ATP + alpha-D-Galactose <=> ADP + alpha-D-Galactose 1-phosphate (R01092, EC 2.7.1.6). Catalysed by galactokinase: SB24_03740.
* UDP-N-acetyl-alpha-D-glucosamine <=> UDP-N-acetyl-D-mannosamine (R00420, EC 5.1.3.14). Catalysed by UDP-N-acetylglucosamine 2-epimerase (non-hydrolysing): SB24_12290.
* alpha-D-Glucose 6-phosphate <=> D-Fructose 6-phosphate (R13199, EC 5.3.1.9). Catalysed by glucose-6-phosphate isomerase: SB24_14525.
* D-Fructose => D-Fructose 6-phosphate. ATP + D-Fructose <=> ADP + D-Fructose 6-phosphate (R00760, EC 2.7.1.4). Catalysed by fructokinase: SB24_06595, SB24_10790.

Modules complete in this genome
* UDP-Glc biosynthesis, Glc => UDP-Glc (M00549)
* UDP-Gal biosynthesis, Gal => UDP-Gal (M00554)
* dTDP-L-Rha biosynthesis, Glc-1P => dTDP-L-Rha (M00793)
* UDP-GlcNAc biosynthesis, prokaryotes, Fru-6P => UDP-GlcNAc (M00909)
* UDP-MurNAc biosynthesis, Fru-6P => UDP-MurNAc (M00995)
